One subsystem of Lactobacillus jensenii 1153 (Tjmoutinho/Lactobacillus), a genome-scale metabolic model of Lactobacillus jensenii 1153: 9 reactions and 8 genes.
The model file names no subsystems; reactions are grouped by the subsystem or pathway that their identifiers have in BiGG, VMH, KEGG or MetaCyc, so a group may be only a fragment of its pathway.

1. ATP:(R)-mevalonate 5-phosphotransferase, EC 2.7.1.36
   ATP + Mevalonic acid ⇌ ADP + H+ + 5-phosphomevalonate  (cytosol)
   Genes: 440497_._10_._peg_._988 or 440497_._10_._peg_._448

2. ATP:(R)-5-phosphomevalonate phosphotransferase, EC 2.7.4.2
   ATP + H+ + 5-phosphomevalonate ⇌ ADP + 5-diphosphomevalonate  (cytosol)
   Genes: 440497_._10_._peg_._990

3. ATP:(R)-5-diphosphomevalonate carboxy-lyase (adding ATP; isopentenyl-diphosphate-forming), EC 4.1.1.33
   ATP + 5-diphosphomevalonate → ADP + Phosphate + CO2 + Isopentenyldiphosphate  (cytosol)
   Genes: 440497_._10_._peg_._989

4. Isopentenyl-diphosphate delta3-delta2-isomerase, EC 5.3.3.2
   Isopentenyldiphosphate ⇌ DMAPP  (cytosol)
   Genes: 440497_._10_._peg_._992

5. Dimethylallyl-diphosphate:isopentenyl-diphosphate, EC 2.5.1.1
   Isopentenyldiphosphate + DMAPP → PPi + H+ + Geranyldiphosphate  (cytosol)
   Genes: 440497_._10_._peg_._1272

6. Geranyl-diphosphate:isopentenyl-diphosphate geranyltrans-transferase, EC 2.5.1.10
   Isopentenyldiphosphate + Geranyldiphosphate → PPi + H+ + Farnesyldiphosphate  (cytosol)
   Genes: 440497_._10_._peg_._1272 or 440497_._10_._peg_._1272

7. Undecaprenyl diphosphate synthase, EC 2.5.1.31
   8 Isopentenyldiphosphate + Farnesyldiphosphate ⇌ 8 PPi + 8 H+ + Bactoprenyl diphosphate  (cytosol)
   Genes: 440497_._10_._peg_._1102

8. (2E,6E)-farnesyl-diphosphate:isopentenyl-diphosphate farnesyltranstransferase (adding 3 isopentenyl units), EC 2.5.1.83
   3 Isopentenyldiphosphate + Farnesyldiphosphate → 3 PPi + 3 H+ + all-trans-Hexaprenyl diphosphate  (cytosol)

9. (R)-Mevalonate:NAD+ oxidoreductase (CoA-acetylating), EC 1.1.1.88
   2 NAD + CoA + Mevalonic acid ⇌ 2 NADH + 2 H+ + HMG-CoA  (cytosol)
   Genes: 440497_._10_._peg_._1143

Genes: 440497_._10_._peg_._992, 440497_._10_._peg_._989, 440497_._10_._peg_._988, 440497_._10_._peg_._448, 440497_._10_._peg_._1143, 440497_._10_._peg_._1272, 440497_._10_._peg_._990, 440497_._10_._peg_._1102

Subsystem: Terpenoid backbone biosynthesis